Cardiolipin Biosynthesis CL(18:1(9Z)/22:5(7Z,10Z,13Z,16Z,19Z)/18:2(9Z,12Z)/18:0) (SMP0216145)

Organism: Homo sapiens
Category: Metabolite Pathway / Metabolic

Summary
Cardiolipin (CL) is an important component of the inner mitochondrial membrane where it constitutes about 20% of the total lipid composition. It is essential for the optimal function of numerous enzymes that are involved in mitochondrial energy metabolism (Wikipedia). Cardiolipin biosynthesis occurs mainly in the mitochondria, but there also exists an alternative synthesis route for CDP-diacylglycerol that takes place in the endoplasmic reticulum. This second route may supplement this pathway. All membrane-localized enzymes are coloured dark green in the image. First, dihydroxyacetone phosphate (or glycerone phosphate) from glycolysis is used by the cytosolic enzyme glycerol-3-phosphate dehydrogenase [NAD(+)] to synthesize sn-glycerol 3-phosphate. Second, the mitochondrial outer membrane enzyme glycerol-3-phosphate acyltransferase esterifies an acyl-group to the sn-1 position of sn-glycerol 3-phosphate to form 1-acyl-sn-glycerol 3-phosphate (lysophosphatidic acid or LPA). Third, the enzyme 1-acyl-sn-glycerol-3-phosphate acyltransferase converts LPA into phosphatidic acid (PA or 1,2-diacyl-sn-glycerol 3-phosphate) by esterifying an acyl-group to the sn-2 position of the glycerol backbone. PA is then transferred to the inner mitochondrial membrane to continue cardiolipin synthesis. Fourth, magnesium-dependent phosphatidate cytidylyltransferase catalyzes the conversion of PA into CDP-diacylglycerol. Fifth, CDP-diacylglycerol--glycerol-3-phosphate 3-phosphatidyltransferase synthesizes phosphatidylglycerophosphate (PGP). Sixth, phosphatidylglycerophosphatase and protein-tyrosine phosphatase dephosphorylates PGP to form phosphatidylglycerol (PG). Last, cardiolipin synthase catalyzes the synthesis of cardiolipin by transferring a phosphatidyl group from a second CDP-diacylglycerol to PG. It requires a divalent metal cation cofactor.

Proteins
Glycerol-3-phosphate dehydrogenase [NAD(+)], cytoplasmic (GPD1, P21695); 1-Acyl-sn-glycerol-3-phosphate acyltransferase epsilon (AGPAT5, Q9NUQ2); Phosphatidate cytidylyltransferase 2 (CDS2, O95674); CDP-diacylglycerol--glycerol-3-phosphate 3-phosphatidyltransferase, mitochondrial (PGS1, Q32NB8); Phosphatidylglycerophosphatase and protein-tyrosine phosphatase 1 (PTPMT1, Q8WUK0); Cardiolipin synthase (CRLS1, Q9UJA2); Glycerol-3-phosphate acyltransferase

Genes in the diagram
GPAM

Metabolites
CDP-DG(18:1(9Z)/22:5(7Z,10Z,13Z,16Z,19Z)); CDP-DG(18:2(9Z,12Z)/18:0); Clupanodonoyl-CoA; Coenzyme A; Cytidine monophosphate; Cytidine triphosphate; Dihydroxyacetone phosphate; Glycerol 3-phosphate; Hydrogen Ion; LysoPA(18:1(9Z)/0:0); NAD; NADH; Oleoyl-CoA; PA(18:1(9Z)/22:5(7Z,10Z,13Z,16Z,19Z)); PG(16:0/16:0); PGP(18:1(9Z)/22:5(7Z,10Z,13Z,16Z,19Z)); Phosphate; Pyrophosphate; Water

Reactions among these elements
1. Dihydroxyacetone phosphate + NADH => Glycerol 3-phosphate + NAD; enzyme: Glycerol-3-phosphate dehydrogenase [NAD(+)], cytoplasmic (GPD1)
2. Oleoyl-CoA + Glycerol 3-phosphate => Coenzyme A + LysoPA(18:1(9Z)/0:0); enzyme: Glycerol-3-phosphate acyltransferase (GPAM), glycerol-3-phosphate acyltransferase
3. LysoPA(18:1(9Z)/0:0) + Clupanodonoyl-CoA => PA(18:1(9Z)/22:5(7Z,10Z,13Z,16Z,19Z)) + Coenzyme A; enzyme: 1-Acyl-sn-glycerol-3-phosphate acyltransferase epsilon (AGPAT5)
4. Cytidine triphosphate + PA(18:1(9Z)/22:5(7Z,10Z,13Z,16Z,19Z)) => Pyrophosphate + CDP-DG(18:1(9Z)/22:5(7Z,10Z,13Z,16Z,19Z)); enzyme: Phosphatidate cytidylyltransferase 2 (CDS2)
5. CDP-DG(18:1(9Z)/22:5(7Z,10Z,13Z,16Z,19Z)) + Glycerol 3-phosphate => PGP(18:1(9Z)/22:5(7Z,10Z,13Z,16Z,19Z)) + Cytidine monophosphate; enzyme: CDP-diacylglycerol--glycerol-3-phosphate 3-phosphatidyltransferase, mitochondrial (PGS1)

References
PMID 16678169, PMID 21173190, PMID 22409430, PMID 18238778, PMID 24549054, PMID 7772607, PMID 14702039, PMID 17974005